One subsystem of Path2Models BMID000000142053, a genome-scale metabolic model of Edwardsiella tarda (strain FL6-60): 1 reaction and 1 gene.
The model assigns no subsystems; reactions are grouped by the KEGG pathway of their KEGG reaction, so a group may be only a fragment of its pathway. Arrows are two-way because the pipeline did not curate directions.

- linoleate + 1-acylglycerophosphocholine ⇌ a 1,2-diacyl-sn-glycero-3-phosphocholine + H2O in the intracellular. Phosphatidylcholine 2-acylhydrolase (EC 3.1.1.4), encoded by ETAF_0102.

Subsystem: Linoleic acid metabolism